One subsystem of EMBL GEMs Pseudomonas stutzeri CGMCC 1 1803, a genome-scale metabolic model of Pseudomonas stutzeri CGMCC 1 1803: 31 reactions and 58 genes.
The model file names no subsystems; reactions are grouped by the subsystem or pathway that their identifiers have in BiGG, VMH, KEGG or MetaCyc, so a group may be only a fragment of its pathway.

reaction | equation | compartment | EC | gene rule | PMID
ATP synthase (four protons for one ATP) (periplasm) | ADP [cytosol] + Phosphate [cytosol] + 4 H+ [periplasm] => ATP [cytosol] + 3 H+ [cytosol] + H2O [cytosol] | several | 3.6.3.14 | WP_003284844.1 and WP_003284846.1 and WP_003284847.1 and WP_011915191.1 and WP_013984544.1 and WP_013984545.1 and WP_013984546.1 and WP_020308359.1 | -
Cytochrome oxidase bd (ubiquinol-8: 2 protons) | 2 H+ [cytosol] + 0.5 O2 [cytosol] + Ubiquinol-8 [cytosol] => H2O [cytosol] + Ubiquinone-8 [cytosol] + 2 H+ [extracellular space] | several | - | WP_013982178.1 and WP_013982179.1 | -
Cytochrome oxidase bd (ubiquinol-8: 2 protons) (periplasm) | 2 H+ [cytosol] + 0.5 O2 [cytosol] + Ubiquinol-8 [cytosol] => H2O [cytosol] + Ubiquinone-8 [cytosol] + 2 H+ [periplasm] | several | - | (WP_011912958.1 and WP_011912959.1) or (WP_013982178.1 and WP_013982179.1) | -
Formate dehydrogenase (quinone-8: 2 protons) | Formate [cytosol] + 3 H+ [cytosol] + Ubiquinone-8 [cytosol] => CO2 [cytosol] + Ubiquinol-8 [cytosol] + 2 H+ [extracellular space] | several | 1.2.2.1 | WP_013983363.1 | -
Glucose dehydrogenase (ubiquinone-8 as acceptor) | Ubiquinone-8 [cytosol] + D-Glucose [extracellular space] + H2O [extracellular space] => Ubiquinol-8 [cytosol] + D-Gluconate [extracellular space] + H+ [extracellular space] | several | - | WP_013981891.1 | -
Glucose dehydrogenase (ubiquinone-8 as acceptor) (periplasm) | Ubiquinone-8 [cytosol] + D-Glucose [periplasm] + H2O [periplasm] => Ubiquinol-8 [cytosol] + D-Gluconate [periplasm] + H+ [periplasm] | several | - | WP_013981891.1 or WP_013982280.1 | -
L-Lactate dehydrogenase (ubiquinone) | L-Lactate + Ubiquinone-8 => Pyruvate + Ubiquinol-8 | cytosol | 1.1.2.3 | WP_011914398.1 and WP_013983889.1 and WP_013983890.1 | -
Pyruvate oxidase | H2O + Pyruvate + Ubiquinone-8 => Acetate + CO2 + Ubiquinol-8 | cytosol | - | WP_013982804.1 | -
NADH dehydrogenase (ubiquinone-8 ) | H+ + NADH + Ubiquinone-8 => NAD+ + Ubiquinol-8 | cytosol | - | WP_013984070.1 | -
NADPH Quinone Reductase (Ubiquinone-8) | H+ + NADPH + Ubiquinone-8 => NADP+ + Ubiquinol-8 | cytosol | - | WP_011911368.1 or WP_011913296.1 or WP_013981196.1 | -
NAD transhydrogenase | NAD+ + NADPH => NADH + NADP+ | cytosol | 1.6.1.3 | WP_011913755.1 or (WP_003284152.1 and WP_013981323.1) or (WP_013981323.1 and WP_013981324.1) | -
Nitrate reductase (Ubiquinol-8) | 2 H+ [cytosol] + Nitrate [cytosol] + Ubiquinol-8 [cytosol] => H2O [cytosol] + Nitrite [cytosol] + Ubiquinone-8 [cytosol] + 2 H+ [extracellular space] | several | - | WP_013981797.1 and WP_013981798.1 and WP_013981799.1 and WP_013981800.1 | -
Nitrite Reductase (NADH) | 5 H+ + 3 NADH + Nitrite => 2 H2O + 3 NAD+ + Ammonium | cytosol | 1.7.1.4 | (WP_011913098.1 and WP_013982662.1) or (WP_013983029.1 and WP_013983030.1) | -
Nitrate reductase (Ubiquinol-8) (periplasm) | 2 H+ [cytosol] + Nitrate [cytosol] + Ubiquinol-8 [cytosol] => H2O [cytosol] + Nitrite [cytosol] + Ubiquinone-8 [cytosol] + 2 H+ [periplasm] | several | - | WP_013981797.1 and WP_013981798.1 and WP_013981799.1 and WP_013981800.1 | -
QRr | H+ + NADPH + Ubiquinone => NADP+ + Ubiquinol | cytosol | - | WP_013982247.1 | -
Succinate dehydrogenase (irreversible) | Ubiquinone-8 + Succinate => Fumarate + Ubiquinol-8 | cytosol | - | WP_011913018.1 and WP_013982596.1 and WP_013982597.1 and WP_041771715.1 | -
NAD(P) transhydrogenase | NADH [cytosol] + NADP+ [cytosol] + 2 H+ [extracellular space] => 2 H+ [cytosol] + NAD+ [cytosol] + NADPH [cytosol] | several | 1.6.1.1 | WP_013981323.1 and WP_013981324.1 | -
NAD(P) transhydrogenase (periplasm) | NADH [cytosol] + NADP+ [cytosol] + 2 H+ [periplasm] => 2 H+ [cytosol] + NAD+ [cytosol] + NADPH [cytosol] | several | 1.6.1.1 | (WP_003284152.1 and WP_013981323.1) or (WP_013981323.1 and WP_013981324.1) | -
Thioredoxin reductase (NADPH) | H+ + NADPH + Oxidized thioredoxin => NADP+ + Reduced thioredoxin | cytosol | 1.8.1.9 | WP_013981663.1 or WP_013981733.1 or WP_013982938.1 or WP_013983745.1 or WP_041771855.1 or (WP_013981643.1 and WP_013982938.1) or (WP_013981733.1 and WP_013982938.1) | -
CYO1b | 0.5 O2 + 2 Ferrocytochrome c C42H53FeN8O6S2 => H2O + 2 Ferricytochrome c | cytosol | - | (WP_003294837.1 and WP_011912988.1 and WP_011912990.1 and WP_011912991.1) or (WP_011915167.1 and WP_013984505.1 and WP_013984506.1 and WP_017244940.1) | -
CYO1 KT | 2 H+ [cytosol] + Ubiquinol-8 [cytosol] + 2 Ferricytochrome c [cytosol] => Ubiquinone-8 [cytosol] + 2 H+ [periplasm] + 2 Ferrocytochrome c C42H53FeN8O6S2 [cytosol] | several | - | WP_013981949.1 and WP_013981950.1 and WP_013981951.1 | -
Cytochrome oxidase bd (menaquinol-8: 2 protons) (periplasm) | 2 H+ [cytosol] + Menaquinol 8 [cytosol] + 0.5 O2 [cytosol] => H2O [cytosol] + Menaquinone 8 [cytosol] + 2 H+ [periplasm] | several | - | WP_013982178.1 and WP_013982179.1 | -
L-Lactate dehydrogenase (menaquinone) | L-Lactate + Menaquinone 8 => Menaquinol 8 + Pyruvate | cytosol | 1.1.2.3 | WP_011914398.1 and WP_013983889.1 and WP_013983890.1 | -
Nitrate reductase (Menaquinol-8) | 2 H+ [cytosol] + Menaquinol 8 [cytosol] + Nitrate [cytosol] => H2O [cytosol] + Menaquinone 8 [cytosol] + Nitrite [cytosol] + 2 H+ [extracellular space] | several | - | WP_013981797.1 and WP_013981798.1 and WP_013981799.1 and WP_013981800.1 | -
NADH dehydrogenase (menaquinone-8 & 0 protons) | H+ + Menaquinone 8 + NADH => Menaquinol 8 + NAD+ | cytosol | - | WP_013982544.1 | -
Nitrate reductase (Menaquinol-8) (periplasm) | 2 H+ [cytosol] + Menaquinol 8 [cytosol] + Nitrate [cytosol] => H2O [cytosol] + Menaquinone 8 [cytosol] + Nitrite [cytosol] + 2 H+ [periplasm] | several | - | WP_013981797.1 and WP_013981798.1 and WP_013981799.1 and WP_013981800.1 | -
NADPH Quinone Reductase (Menaquinone-8) | H+ + Menaquinone 8 + NADPH => Menaquinol 8 + NADP+ | cytosol | - | WP_011911368.1 or WP_013982544.1 | -
Dimethyl sulfoxide reductase (Demethylmenaquinol 8) (periplasm) | 2-Demethylmenaquinol 8 [cytosol] + Dimethyl sulfoxide [periplasm] => 2-Demethylmenaquinone 8 [cytosol] + Dimethyl sulfide [periplasm] + H2O [periplasm] | several | - | - | -
NADPH Quinone Reductase (2-Demethylmenaquinone-8) | 2-Demethylmenaquinone 8 + H+ + NADPH => 2-Demethylmenaquinol 8 + NADP+ | cytosol | - | WP_011911368.1 | -
Trimethylamine N-oxide reductase (demethylmenaquinol 8) (periplasm) | 2-Demethylmenaquinol 8 [cytosol] + H+ [periplasm] + Trimethylamine N-oxide [periplasm] => 2-Demethylmenaquinone 8 [cytosol] + H2O [periplasm] + Trimethylamine [periplasm] | several | - | - | -
Thiosulfate Dehydrogenase Demethylmenaquinol 8  periplasm | 2-Demethylmenaquinol 8 [cytosol] + 2 H+ [periplasm] + Thiosulfate [periplasm] => 2-Demethylmenaquinone 8 [cytosol] + 2 H+ [cytosol] + Hydrogen sulfide [periplasm] + Sulfite [periplasm] | several | - | - | -

Genes: WP_003284844.1, WP_003284846.1, WP_003284847.1, WP_011915191.1, WP_013984544.1, WP_013984545.1, WP_013984546.1, WP_020308359.1, WP_003294837.1, WP_011912988.1, WP_011912990.1, WP_011912991.1, WP_011915167.1, WP_013984505.1, WP_013984506.1, WP_017244940.1, WP_013981949.1, WP_013981950.1, WP_013981951.1, WP_013982178.1, WP_013982179.1, WP_011912958.1, WP_011912959.1, WP_013983363.1, WP_013981891.1, WP_013982280.1, WP_011914398.1, WP_013983889.1, WP_013983890.1, WP_013982544.1, WP_013984070.1, WP_011911368.1, WP_011913296.1, WP_013981196.1, WP_011913755.1, WP_003284152.1, WP_013981323.1, WP_013981324.1, WP_013981797.1, WP_013981798.1, WP_013981799.1, WP_013981800.1, WP_011913098.1, WP_013982662.1, WP_013983029.1, WP_013983030.1, WP_013982804.1, WP_013982247.1, WP_011913018.1, WP_013982596.1, WP_013982597.1, WP_041771715.1, WP_013981663.1, WP_013981733.1, WP_013982938.1, WP_013983745.1, WP_041771855.1, WP_013981643.1

Subsystem: Oxidative Phosphorylation